Cardiolipin Biosynthesis CL(13:0/13:0/i-14:0/i-17:0) (SMP0225368)

Organism: Homo sapiens
Category: Metabolite Pathway / Metabolic

Description
Cardiolipin (CL) is an important component of the inner mitochondrial membrane where it constitutes about 20% of the total lipid composition. It is essential for the optimal function of numerous enzymes that are involved in mitochondrial energy metabolism (Wikipedia). Cardiolipin biosynthesis occurs mainly in the mitochondria, but there also exists an alternative synthesis route for CDP-diacylglycerol that takes place in the endoplasmic reticulum. This second route may supplement this pathway. All membrane-localized enzymes are coloured dark green in the image. First, dihydroxyacetone phosphate (or glycerone phosphate) from glycolysis is used by the cytosolic enzyme glycerol-3-phosphate dehydrogenase [NAD(+)] to synthesize sn-glycerol 3-phosphate. Second, the mitochondrial outer membrane enzyme glycerol-3-phosphate acyltransferase esterifies an acyl-group to the sn-1 position of sn-glycerol 3-phosphate to form 1-acyl-sn-glycerol 3-phosphate (lysophosphatidic acid or LPA). Third, the enzyme 1-acyl-sn-glycerol-3-phosphate acyltransferase converts LPA into phosphatidic acid (PA or 1,2-diacyl-sn-glycerol 3-phosphate) by esterifying an acyl-group to the sn-2 position of the glycerol backbone. PA is then transferred to the inner mitochondrial membrane to continue cardiolipin synthesis. Fourth, magnesium-dependent phosphatidate cytidylyltransferase catalyzes the conversion of PA into CDP-diacylglycerol. Fifth, CDP-diacylglycerol--glycerol-3-phosphate 3-phosphatidyltransferase synthesizes phosphatidylglycerophosphate (PGP). Sixth, phosphatidylglycerophosphatase and protein-tyrosine phosphatase dephosphorylates PGP to form phosphatidylglycerol (PG). Last, cardiolipin synthase catalyzes the synthesis of cardiolipin by transferring a phosphatidyl group from a second CDP-diacylglycerol to PG. It requires a divalent metal cation cofactor.

Proteins
Glycerol-3-phosphate dehydrogenase [NAD(+)], cytoplasmic (GPD1, P21695); 1-Acyl-sn-glycerol-3-phosphate acyltransferase epsilon (AGPAT5, Q9NUQ2); Phosphatidate cytidylyltransferase 2 (CDS2, O95674); CDP-diacylglycerol--glycerol-3-phosphate 3-phosphatidyltransferase, mitochondrial (PGS1, Q32NB8); Phosphatidylglycerophosphatase and protein-tyrosine phosphatase 1 (PTPMT1, Q8WUK0); Cardiolipin synthase (CRLS1, Q9UJA2); Glycerol-3-phosphate acyltransferase

Genes in the diagram
GPAM

Metabolites
CDP-DG(i-14:0/i-17:0); Coenzyme A; Cytidine monophosphate; Cytidine triphosphate; Dihydroxyacetone phosphate; Glycerol 3-phosphate; Hydrogen Ion; NAD; NADH; PG(16:0/16:0); Phosphate; Pyrophosphate; Tridecanoyl-CoA; Water

Reactions among these elements
1. Dihydroxyacetone phosphate + NADH => Glycerol 3-phosphate + NAD; catalysed by Glycerol-3-phosphate dehydrogenase [NAD(+)], cytoplasmic (GPD1)

References
PMID 16678169, PMID 21173190, PMID 22409430, PMID 16460752, PMID 24549054, PMID 7772607, PMID 14702039, PMID 17974005